Path2Models BMID000000140678: C5-Branched dibasic acid metabolism
Organism: Brevibacillus brevis (strain 47 / JCM 6285 / NBRC 100599)
6 reactions and 11 genes.
The model assigns no subsystems; reactions are grouped by the KEGG pathway of their KEGG reaction, so a group may be only a fragment of its pathway. Arrows are two-way because the pipeline did not curate directions.

1. R03898 (MNXR15483_i), EC 4.2.1.35
   H2O + citraconate(2-) <-> D-erythro-3-methylmalate(2-)  (intracellular)
   Genes: BBR47_25320 or BBR47_25330

2. (2R,3S)-3-methylmalate:NAD+ oxidoreductase (MNXR14719_i), EC 1.1.1.85, 1.1.1.n5
   NADH(2-) + CO(2) + 2-oxobutanoate <-> D-erythro-3-methylmalate(2-) + NAD(+)  (intracellular)
   Genes: BBR47_16220

3. (R)-2-Methylmalate hydro-lyase (MNXR7636_i), EC 4.2.1.35
   H2O + citraconate(2-) <-> D-citramalate(2-)  (intracellular)
   Genes: BBR47_25320 or BBR47_25330

4. pyruvate:pyruvate acetaldehydetransferase (decarboxylating) (MNXR392_i), EC 2.2.1.6, 4.1.3.18
   H(+) + 2 pyruvate <-> CO(2) + 2-acetyllactate  (intracellular)
   Genes: BBR47_16180 or BBR47_16190 or MetaCyc_GHYS_1731_MONOMER or MetaCyc_GHYS_1732_MONOMER

5. 2-Acetolactate carboxy-lyase (MNXR391_i), EC 4.1.1.5
   H(+) + 2-acetyllactate <-> CO(2) + (R)-acetoin  (intracellular)
   Genes: BBR47_58910 or MetaCyc_GHYS_6064_MONOMER

6. Itaconate:CoA ligase (ADP-forming) (MNXR3139_i), EC 6.2.1.5
   CoA + itaconate(2-) + ATP <-> itaconyl-CoA(5-) + ADP + phosphate  (intracellular)
   Genes: BBR47_34940 or BBR47_34950

Genes: BBR47_25320, BBR47_25330, BBR47_16220, BBR47_16180, BBR47_16190, MetaCyc_GHYS_1731_MONOMER, MetaCyc_GHYS_1732_MONOMER, BBR47_58910, MetaCyc_GHYS_6064_MONOMER, BBR47_34940, BBR47_34950